De Novo Triacylglycerol Biosynthesis TG(22:0/16:0/22:5(7Z,10Z,13Z,16Z,19Z)) (SMP0019542, PW020417)

Organism: Homo sapiens
Category: Metabolic

Description
A triglyceride (TG, triacylglycerol, TAG, or triacylglyceride) is an ester derived from glycerol and three fatty acids. Triglycerides are the main constituents of body fat in humans and other animals, as well as vegetable fat. They are also present in the blood to enable the bidirectional transference of adipose fat and blood glucose from the liver, and are a major component of human skin oils. (Wikipedia) De novo biosynthesis of triglycerides is also known as the phosphatidic acid pathway, and it is mainly associated with the liver and adipose tissue. All membrane-localized enzymes are coloured dark green in the image. First, dihydroxyacetone phosphate (or glycerone phosphate) from glycolysis is used by the cytosolic enzyme glycerol-3-phosphate dehydrogenase [NAD(+)] to synthesize sn-glycerol 3-phosphate. Second, the mitochondrial outer membrane enzyme glycerol-3-phosphate acyltransferase esterifies an acyl-group to the sn-1 position of sn-glycerol 3-phosphate to form 1-acyl-sn-glycerol 3-phosphate (lysophosphatidic acid or LPA). The next three steps are localized to the endoplasmic reticulum membrane. The enzyme 1-acyl-sn-glycerol-3-phosphate acyltransferase converts LPA into phosphatidic acid (1,2-diacyl-sn-glycerol 3-phosphate) by esterifying an acyl-group to the sn-2 position of the glycerol backbone. Next, magnesium-dependent phosphatidate phosphatase catalyzes the conversion of phosphatidic acid into diacylglycerol. Last, the enzyme diacylglycerol O-acyltransferase synthesizes triacylglycerol from diacylglycerol and a fatty acyl-CoA.

Proteins
Glycerol-3-phosphate acyltransferase 1, mitochondrial (GPAM, Q9HCL2); Glycerol-3-phosphate dehydrogenase [NAD(+)], cytoplasmic (GPD1, P21695); 1-acyl-sn-glycerol-3-phosphate acyltransferase alpha (AGPAT1, Q99943); Diacylglycerol O-acyltransferase 1 (DGAT1, O75907); Phosphatidate phosphatase LPIN1 (LPIN1, Q14693)

Metabolites
Clupanodonoyl-CoA; Coenzyme A; DG(22:0/16:0/0:0); Dihydroxyacetone phosphate; Docosanoyl-CoA; Glycerol 3-phosphate; Hydrogen Ion; LPA(22:0/0:0); NAD; NADH; PA(22:0/16:0); Palmityl-CoA; Phosphate; TG(22:0/16:0/22:5(7Z,10Z,13Z,16Z,19Z)); Water

Reactions and transport
1. NADH + Dihydroxyacetone phosphate + Hydrogen Ion => NAD + Glycerol 3-phosphate; catalysed by Glycerol-3-phosphate dehydrogenase [NAD(+)], cytoplasmic (GPD1)
2. Docosanoyl-CoA + Glycerol 3-phosphate => Coenzyme A + LPA(22:0/0:0); catalysed by Glycerol-3-phosphate acyltransferase 1, mitochondrial (GPAM)
3. Palmityl-CoA + LPA(22:0/0:0) => Coenzyme A + PA(22:0/16:0); catalysed by 1-acyl-sn-glycerol-3-phosphate acyltransferase alpha (AGPAT1)
4. Water + PA(22:0/16:0) => DG(22:0/16:0/0:0) + Phosphate; catalysed by Phosphatidate phosphatase LPIN1 (LPIN1)
5. Clupanodonoyl-CoA + DG(22:0/16:0/0:0) => Coenzyme A + TG(22:0/16:0/22:5(7Z,10Z,13Z,16Z,19Z)); catalysed by Diacylglycerol O-acyltransferase 1 (DGAT1)

Linked pathways
Glycolysis via Dihydroxyacetone phosphate

References
PMID 18238778, PMID 21873652, PMID 16214399, PMID 8944226, PMID 24549054, PMID 7772607, PMID 14702039, PMID 17974005